Fatty acid elongation in Streptococcus pyogenes M1 476
Subsystem of 1207470.4 (emmamglass/Bacterial_Pathogens_GENRE_Database), a genome-scale metabolic model of Streptococcus pyogenes M1 476. It holds 9 reactions and 5 genes.
The model file names no subsystems; reactions are grouped by the subsystem or pathway that their identifiers have in BiGG, VMH, KEGG or MetaCyc, so a group may be only a fragment of its pathway.
The model names genes by KEGG entries, such as cyb:CYB_0112. These are probably homologs, not this organism's own genes.

1. Palmitoyl-Coa Deacylase (rxn20503_c), EC 3.1.2.2, 3.1.2.22
   Palmitoyl-CoA + H2O → Palmitate + CoA + H+  (cytosol)
   Genes: cyb:CYB_0112

2. Acetyl-Coa C-Acyltransferase, Putative / 3-Ketoacyl-Coa Thiolase, Putative (rxn19980_c), EC 2.3.1.16, 2.3.1.9
   Acetyl-CoA + Butyryl-CoA ⇌ 3-Oxohexanoyl-CoA + CoA  (cytosol)
   Genes: spy:SPy_0524 or spy:SPy_0140 or spy:SPy_1637

3. Enoyl-Coa Hydratase (C8:0) (rxn34729_c), EC 4.2.1.17, 4.2.1.74
   (S)-Hydroxyoctanoyl-CoA ⇌ (2E)-Octenoyl-CoA + H2O  (cytosol)
   Genes: dex:HWD60_13890

4. Enoyl-Coa Hydratase (C6:0) (rxn34728_c), EC 4.2.1.-, 4.2.1.17, 4.2.1.74
   (S)-Hydroxyhexanoyl-CoA ⇌ (2E)-Hexenoyl-CoA + H2O  (cytosol)
   Genes: dex:HWD60_13890

5. Enoyl-Coa Hydratase (C14:0) (rxn34732_c), EC 4.2.1.17, 4.2.1.74
   (S)-3-Hydroxytetradecanoyl-CoA ⇌ (2E)-Tetradecenoyl-CoA + H2O  (cytosol)
   Genes: dex:HWD60_13890

6. Enoyl-Coa Hydratase (C12:0) (rxn34731_c), EC 4.2.1.17, 4.2.1.74
   (S)-3-Hydroxydodecanoyl-CoA ⇌ (2E)-Dodecenoyl-CoA + H2O  (cytosol)
   Genes: dex:HWD60_13890

7. Enoyl-Coa Hydratase (C10:0) (rxn34730_c), EC 4.2.1.17, 4.2.1.74
   (S)-Hydroxydecanoyl-CoA ⇌ (2E)-Decenoyl-CoA + H2O  (cytosol)
   Genes: dex:HWD60_13890

8. (3S)-3-Hydroxyacyl-CoA hydro-lyase (rxn06216_c), EC 4.2.1.-, 4.2.1.134, 4.2.1.17
   (S)-3-Hydroxyacyl-CoA ⇌ trans-2-Enoyl-CoA + H2O  (cytosol)
   Genes: dex:HWD60_13890

9. Enoyl-Coa Hydratase (C16:0) (rxn34733_c), EC 4.2.1.17, 4.2.1.74
   (S)-3-Hydroxyhexadecanoyl-CoA ⇌ (2E)-Hexadecenoyl-CoA + H2O  (cytosol)
   Genes: dex:HWD60_13890

Genes: cyb:CYB_0112, spy:SPy_0524, spy:SPy_0140, spy:SPy_1637, dex:HWD60_13890